Cardiolipin Biosynthesis CL(14:1(9Z)/16:1(9Z)/16:1(9Z)/18:1(9Z)) (SMP0097302, PW098325)

Organism: Drosophila melanogaster
Category: Metabolic

Description
Cardiolipin (CL) is an important component of the inner mitochondrial membrane where it constitutes about 20% of the total lipid composition. It is essential for the optimal function of numerous enzymes that are involved in mitochondrial energy metabolism (Wikipedia). Cardiolipin biosynthesis occurs mainly in the mitochondria, but there also exists an alternative synthesis route for CDP-diacylglycerol that takes place in the endoplasmic reticulum. This second route may supplement this pathway. All membrane-localized enzymes are coloured dark green in the image. First, dihydroxyacetone phosphate (or glycerone phosphate) from glycolysis is used by the cytosolic enzyme glycerol-3-phosphate dehydrogenase [NAD(+)] to synthesize sn-glycerol 3-phosphate. Second, the mitochondrial outer membrane enzyme glycerol-3-phosphate acyltransferase esterifies an acyl-group to the sn-1 position of sn-glycerol 3-phosphate to form 1-acyl-sn-glycerol 3-phosphate (lysophosphatidic acid or LPA). Third, the enzyme 1-acyl-sn-glycerol-3-phosphate acyltransferase converts LPA into phosphatidic acid (PA or 1,2-diacyl-sn-glycerol 3-phosphate) by esterifying an acyl-group to the sn-2 position of the glycerol backbone. PA is then transferred to the inner mitochondrial membrane to continue cardiolipin synthesis. Fourth, magnesium-dependent phosphatidate cytidylyltransferase catalyzes the conversion of PA into CDP-diacylglycerol. Fifth, CDP-diacylglycerol--glycerol-3-phosphate 3-phosphatidyltransferase synthesizes phosphatidylglycerophosphate (PGP). Sixth, phosphatidylglycerophosphatase and protein-tyrosine phosphatase dephosphorylates PGP to form phosphatidylglycerol (PG). Last, cardiolipin synthase catalyzes the synthesis of cardiolipin by transferring a phosphatidyl group from a second CDP-diacylglycerol to PG. It requires a divalent metal cation cofactor.

Reactions
1. NADH + Dihydroxyacetone phosphate + Hydrogen Ion => NAD + Glycerol 3-phosphate; catalysed by Glycerol-3-phosphate dehydrogenase [NAD(+)], cytoplasmic (Gpdh)
2. Myristoleoyl-CoA + Glycerol 3-phosphate => Coenzyme A + LPA(14:1(9Z)/0:0); catalysed by BcDNA.GH07066 (mino)
3. LPA(14:1(9Z)/0:0) + Palmitoleyl-CoA => Coenzyme A + PA(14:1(9Z)/16:1(9Z)); catalysed by 1-acyl-sn-glycerol-3-phosphate acyltransferase (Agpat1)
4. Transport: PA(14:1(9Z)/16:1(9Z)) [Mitochondrial Outer Membrane] => PA(14:1(9Z)/16:1(9Z)) [Mitochondrial Inner Membrane]
5. PA(14:1(9Z)/16:1(9Z)) + Cytidine triphosphate => CDP-DG(14:1(9Z)/16:1(9Z)) + Pyrophosphate; catalysed by Phosphatidate cytidylyltransferase (CdsA-RA); EC 2.7.7.41
6. CDP-DG(14:1(9Z)/16:1(9Z)) + Glycerol 3-phosphate => PGP(14:1(9Z)/16:1(9Z)) + Cytidine monophosphate; catalysed by CDP-diacylglycerol--glycerol-3-phosphate 3-phosphatidyltransferase (PL D); EC 2.7.8.5
7. PGP(14:1(9Z)/16:1(9Z)) + Water => PG(14:1(9Z)/16:1(9Z)) + Phosphate; catalysed by Phosphatidylglycerophosphatase and protein-tyrosine phosphatase 1 (PTPMT1)
8. PG(14:1(9Z)/16:1(9Z)) + CDP-DG(16:1(9Z)/18:1(9Z)) => Cytidine monophosphate + CL(14:1(9Z)/16:1(9Z)/16:1(9Z)/18:1(9Z)); catalysed by Probable cardiolipin synthase (CMP-forming) (CLS)

Linked pathways
Glycolysis via Dihydroxyacetone phosphate

Proteins
Phosphatidate cytidylyltransferase (CdsA-RA, B6IDT4); BcDNA.GH07066 (mino, Q9Y137); 1-acyl-sn-glycerol-3-phosphate acyltransferase (Agpat1, Q9VYJ4); Glycerol-3-phosphate dehydrogenase [NAD(+)], cytoplasmic (Gpdh, Q9VML0); CDP-diacylglycerol--glycerol-3-phosphate 3-phosphatidyltransferase (PL D, Q9VE36); Phosphatidylglycerophosphatase and protein-tyrosine phosphatase 1 (PTPMT1, Q9VCI6); Probable cardiolipin synthase (CMP-forming) (CLS, Q9VBN4)

Metabolites
CDP-DG(14:1(9Z)/16:1(9Z)); CDP-DG(16:1(9Z)/18:1(9Z)); CL(14:1(9Z)/16:1(9Z)/16:1(9Z)/18:1(9Z)); Coenzyme A; Cytidine monophosphate; Cytidine triphosphate; Dihydroxyacetone phosphate; Glycerol 3-phosphate; Hydrogen Ion; LPA(14:1(9Z)/0:0); Myristoleoyl-CoA; NAD; NADH; PA(14:1(9Z)/16:1(9Z)); PG(14:1(9Z)/16:1(9Z)); PGP(14:1(9Z)/16:1(9Z)); Palmitoleyl-CoA; Phosphate; Pyrophosphate; Water